Pathway: Metabolic pathways - Bacillus anthracis HYU01 (part 1 of 8)
KEGG pathway banh01100
Organism: Bacillus anthracis HYU01 (Prokaryotes > Bacteria > Bacilli > Bacillus)
Projected from a reference pathway through KEGG orthologs, so not all of it need apply to this organism.
Class: Pathway map

## Fatty acid biosynthesis, elongation (module M00083, complete in this genome)
Step 1: Acetyl-[acyl-carrier protein] + Malonyl-[acyl-carrier protein] <=> Acetoacetyl-[acp]. Acetyl-[acyl-carrier protein] + Malonyl-[acyl-carrier protein] <=> Acetoacetyl-[acp] + CO2 + Acyl-carrier protein (R04355, EC 2.3.1.179). Catalysed by 3-oxoacyl-[acyl-carrier-protein] synthase II: HYU01_06110.
Step 2: Acetoacetyl-[acp] <=> (3R)-3-Hydroxybutanoyl-[acyl-carrier protein]. (3R)-3-Hydroxybutanoyl-[acyl-carrier protein] + NADP+ <=> Acetoacetyl-[acp] + NADPH + H+ (R04533, EC 1.1.1.100). Catalysed by 3-oxoacyl-[acyl-carrier protein] reductase: HYU01_00975, HYU01_09280, HYU01_15780, HYU01_16600, HYU01_16860, HYU01_17665, HYU01_19165, HYU01_19495, fabG (HYU01_23750).
Step 3: (3R)-3-Hydroxybutanoyl-[acyl-carrier protein] <=> But-2-enoyl-[acyl-carrier protein]. (3R)-3-Hydroxybutanoyl-[acyl-carrier protein] <=> But-2-enoyl-[acyl-carrier protein] + H2O (R04428, EC 4.2.1.59). Catalysed by 3-hydroxyacyl-[acyl-carrier-protein] dehydratase: HYU01_14360, HYU01_26890.
Step 4: But-2-enoyl-[acyl-carrier protein] <=> Butyryl-[acp]. Butyryl-[acp] + NAD+ <=> But-2-enoyl-[acyl-carrier protein] + NADH + H+ (R04429, EC 1.3.1.9). Catalysed by enoyl-[acyl-carrier protein] reductase I: HYU01_06320. Alternatively: Butyryl-[acp] + NADP+ <=> But-2-enoyl-[acyl-carrier protein] + NADPH + H+ (R04430, EC 1.3.1.10). Catalysed by enoyl-[acyl-carrier protein] reductase I: HYU01_06320.
Step 5: Butyryl-[acp] + Malonyl-[acyl-carrier protein] <=> 3-Oxohexanoyl-[acp]. Butyryl-[acp] + Malonyl-[acyl-carrier protein] <=> 3-Oxohexanoyl-[acp] + CO2 + Acyl-carrier protein (R04952, EC 2.3.1.179). Catalysed by 3-oxoacyl-[acyl-carrier-protein] synthase II: HYU01_06110.
Step 6: 3-Oxohexanoyl-[acp] <=> (3R)-3-Hydroxyhexanoyl-[acyl-carrier protein]. (3R)-3-Hydroxyhexanoyl-[acyl-carrier protein] + NADP+ <=> 3-Oxohexanoyl-[acp] + NADPH + H+ (R04953, EC 1.1.1.100). Catalysed by 3-oxoacyl-[acyl-carrier protein] reductase: HYU01_00975, HYU01_09280, HYU01_15780, HYU01_16600, HYU01_16860, HYU01_17665, HYU01_19165, HYU01_19495, fabG.
Step 7: (3R)-3-Hydroxyhexanoyl-[acyl-carrier protein] <=> trans-Hex-2-enoyl-[acp]. (3R)-3-Hydroxyhexanoyl-[acyl-carrier protein] <=> trans-Hex-2-enoyl-[acp] + H2O (R04954, EC 4.2.1.59). Catalysed by 3-hydroxyacyl-[acyl-carrier-protein] dehydratase: HYU01_14360, HYU01_26890.
Step 8: trans-Hex-2-enoyl-[acp] <=> Hexanoyl-[acp]. Hexanoyl-[acp] + NAD+ <=> trans-Hex-2-enoyl-[acp] + NADH + H+ (R04955, EC 1.3.1.9). Catalysed by enoyl-[acyl-carrier protein] reductase I: HYU01_06320. Alternatively: Hexanoyl-[acp] + NADP+ <=> trans-Hex-2-enoyl-[acp] + NADPH + H+ (R04956, EC 1.3.1.10). Catalysed by enoyl-[acyl-carrier protein] reductase I: HYU01_06320.
Step 9: Hexanoyl-[acp] + Malonyl-[acyl-carrier protein] <=> 3-Oxooctanoyl-[acp]. Hexanoyl-[acp] + Malonyl-[acyl-carrier protein] <=> 3-Oxooctanoyl-[acp] + CO2 + Acyl-carrier protein (R04957, EC 2.3.1.179). Catalysed by 3-oxoacyl-[acyl-carrier-protein] synthase II: HYU01_06110.
Step 10: 3-Oxooctanoyl-[acp] <=> (3R)-3-Hydroxyoctanoyl-[acyl-carrier protein]. (3R)-3-Hydroxyoctanoyl-[acyl-carrier protein] + NADP+ <=> 3-Oxooctanoyl-[acp] + NADPH + H+ (R04536, EC 1.1.1.100). Catalysed by 3-oxoacyl-[acyl-carrier protein] reductase: HYU01_00975, HYU01_09280, HYU01_15780, HYU01_16600, HYU01_16860, HYU01_17665, HYU01_19165, HYU01_19495, fabG.
Step 11: (3R)-3-Hydroxyoctanoyl-[acyl-carrier protein] <=> trans-Oct-2-enoyl-[acp]. (3R)-3-Hydroxyoctanoyl-[acyl-carrier protein] <=> trans-Oct-2-enoyl-[acp] + H2O (R04537, EC 4.2.1.59). Catalysed by 3-hydroxyacyl-[acyl-carrier-protein] dehydratase: HYU01_14360, HYU01_26890.
Step 12: trans-Oct-2-enoyl-[acp] <=> Octanoyl-[acp]. Octanoyl-[acp] + NAD+ <=> trans-Oct-2-enoyl-[acp] + NADH + H+ (R04958, EC 1.3.1.9). Catalysed by enoyl-[acyl-carrier protein] reductase I: HYU01_06320. Alternatively: Octanoyl-[acp] + NADP+ <=> trans-Oct-2-enoyl-[acp] + NADPH + H+ (R04959, EC 1.3.1.10). Catalysed by enoyl-[acyl-carrier protein] reductase I: HYU01_06320.
Step 13: Octanoyl-[acp] + Malonyl-[acyl-carrier protein] <=> 3-Oxodecanoyl-[acp]. Octanoyl-[acp] + Malonyl-[acyl-carrier protein] <=> 3-Oxodecanoyl-[acp] + CO2 + Acyl-carrier protein (R04960, EC 2.3.1.179). Catalysed by 3-oxoacyl-[acyl-carrier-protein] synthase II: HYU01_06110.
Step 14: 3-Oxodecanoyl-[acp] <=> (3R)-3-Hydroxydecanoyl-[acyl-carrier protein]. (3R)-3-Hydroxydecanoyl-[acyl-carrier protein] + NADP+ <=> 3-Oxodecanoyl-[acp] + NADPH (R04534, EC 1.1.1.100). Catalysed by 3-oxoacyl-[acyl-carrier protein] reductase: HYU01_00975, HYU01_09280, HYU01_15780, HYU01_16600, HYU01_16860, HYU01_17665, HYU01_19165, HYU01_19495, fabG.
Step 15: (3R)-3-Hydroxydecanoyl-[acyl-carrier protein] <=> trans-Dec-2-enoyl-[acp]. (3R)-3-Hydroxydecanoyl-[acyl-carrier protein] <=> trans-Dec-2-enoyl-[acp] + H2O (R04535, EC 4.2.1.59). Catalysed by 3-hydroxyacyl-[acyl-carrier-protein] dehydratase: HYU01_14360, HYU01_26890.
Step 16: trans-Dec-2-enoyl-[acp] <=> Decanoyl-[acp]. Decanoyl-[acp] + NAD+ <=> trans-Dec-2-enoyl-[acp] + NADH + H+ (R04961, EC 1.3.1.9). Catalysed by enoyl-[acyl-carrier protein] reductase I: HYU01_06320. Alternatively: Decanoyl-[acp] + NADP+ <=> trans-Dec-2-enoyl-[acp] + NADPH + H+ (R04962, EC 1.3.1.10). Catalysed by enoyl-[acyl-carrier protein] reductase I: HYU01_06320.
Step 17: Decanoyl-[acp] + Malonyl-[acyl-carrier protein] <=> 3-Oxododecanoyl-[acp]. Decanoyl-[acp] + Malonyl-[acyl-carrier protein] <=> 3-Oxododecanoyl-[acp] + CO2 + Acyl-carrier protein (R04963, EC 2.3.1.179). Catalysed by 3-oxoacyl-[acyl-carrier-protein] synthase II: HYU01_06110.
Step 18: 3-Oxododecanoyl-[acp] <=> (3R)-3-Hydroxydodecanoyl-[acyl-carrier protein]. (3R)-3-Hydroxydodecanoyl-[acyl-carrier protein] + NADP+ <=> 3-Oxododecanoyl-[acp] + NADPH + H+ (R04964, EC 1.1.1.100). Catalysed by 3-oxoacyl-[acyl-carrier protein] reductase: HYU01_00975, HYU01_09280, HYU01_15780, HYU01_16600, HYU01_16860, HYU01_17665, HYU01_19165, HYU01_19495, fabG.
Step 19: (3R)-3-Hydroxydodecanoyl-[acyl-carrier protein] <=> trans-Dodec-2-enoyl-[acp]. (3R)-3-Hydroxydodecanoyl-[acyl-carrier protein] <=> trans-Dodec-2-enoyl-[acp] + H2O (R04965, EC 4.2.1.59). Catalysed by 3-hydroxyacyl-[acyl-carrier-protein] dehydratase: HYU01_14360, HYU01_26890.
Step 20: trans-Dodec-2-enoyl-[acp] <=> Dodecanoyl-[acyl-carrier protein]. Dodecanoyl-[acyl-carrier protein] + NAD+ <=> trans-Dodec-2-enoyl-[acp] + NADH + H+ (R04724, EC 1.3.1.9). Catalysed by enoyl-[acyl-carrier protein] reductase I: HYU01_06320. Alternatively: Dodecanoyl-[acyl-carrier protein] + NADP+ <=> trans-Dodec-2-enoyl-[acp] + NADPH + H+ (R04725, EC 1.3.1.10). Catalysed by enoyl-[acyl-carrier protein] reductase I: HYU01_06320.
Step 21: Dodecanoyl-[acyl-carrier protein] + Malonyl-[acyl-carrier protein] <=> 3-Oxotetradecanoyl-[acp]. Dodecanoyl-[acyl-carrier protein] + Malonyl-[acyl-carrier protein] <=> 3-Oxotetradecanoyl-[acp] + CO2 + Acyl-carrier protein (R04726, EC 2.3.1.179). Catalysed by 3-oxoacyl-[acyl-carrier-protein] synthase II: HYU01_06110.
Step 22: 3-Oxotetradecanoyl-[acp] <=> (3R)-3-Hydroxytetradecanoyl-[acyl-carrier protein]. (3R)-3-Hydroxytetradecanoyl-[acyl-carrier protein] + NADP+ <=> 3-Oxotetradecanoyl-[acp] + NADPH + H+ (R04566, EC 1.1.1.100). Catalysed by 3-oxoacyl-[acyl-carrier protein] reductase: HYU01_00975, HYU01_09280, HYU01_15780, HYU01_16600, HYU01_16860, HYU01_17665, HYU01_19165, HYU01_19495, fabG.
Step 23: (3R)-3-Hydroxytetradecanoyl-[acyl-carrier protein] <=> trans-Tetradec-2-enoyl-[acp]. (3R)-3-Hydroxytetradecanoyl-[acyl-carrier protein] <=> trans-Tetradec-2-enoyl-[acp] + H2O (R04568, EC 4.2.1.59). Catalysed by 3-hydroxyacyl-[acyl-carrier-protein] dehydratase: HYU01_14360, HYU01_26890.
Step 24: trans-Tetradec-2-enoyl-[acp] <=> Tetradecanoyl-[acp]. Tetradecanoyl-[acp] + NAD+ <=> trans-Tetradec-2-enoyl-[acp] + NADH + H+ (R04966, EC 1.3.1.9). Catalysed by enoyl-[acyl-carrier protein] reductase I: HYU01_06320. Alternatively: Tetradecanoyl-[acp] + NADP+ <=> trans-Tetradec-2-enoyl-[acp] + NADPH + H+ (R04967, EC 1.3.1.10). Catalysed by enoyl-[acyl-carrier protein] reductase I: HYU01_06320.
Step 25: Tetradecanoyl-[acp] + Malonyl-[acyl-carrier protein] <=> 3-Oxohexadecanoyl-[acp]. Tetradecanoyl-[acp] + Malonyl-[acyl-carrier protein] <=> 3-Oxohexadecanoyl-[acp] + CO2 + Acyl-carrier protein (R04968, EC 2.3.1.179). Catalysed by 3-oxoacyl-[acyl-carrier-protein] synthase II: HYU01_06110.
Step 26: 3-Oxohexadecanoyl-[acp] <=> (3R)-3-Hydroxypalmitoyl-[acyl-carrier protein]. (3R)-3-Hydroxypalmitoyl-[acyl-carrier protein] + NADP+ <=> 3-Oxohexadecanoyl-[acp] + NADPH + H+ (R04543, EC 1.1.1.100). Catalysed by 3-oxoacyl-[acyl-carrier protein] reductase: HYU01_00975, HYU01_09280, HYU01_15780, HYU01_16600, HYU01_16860, HYU01_17665, HYU01_19165, HYU01_19495, fabG.
Step 27: (3R)-3-Hydroxypalmitoyl-[acyl-carrier protein] <=> trans-Hexadec-2-enoyl-[acp]. (3R)-3-Hydroxypalmitoyl-[acyl-carrier protein] <=> trans-Hexadec-2-enoyl-[acp] + H2O (R04544, EC 4.2.1.59). Catalysed by 3-hydroxyacyl-[acyl-carrier-protein] dehydratase: HYU01_14360, HYU01_26890.
Step 28: trans-Hexadec-2-enoyl-[acp] <=> Hexadecanoyl-[acp]. Hexadecanoyl-[acp] + NAD+ <=> trans-Hexadec-2-enoyl-[acp] + NADH + H+ (R04969, EC 1.3.1.9). Catalysed by enoyl-[acyl-carrier protein] reductase I: HYU01_06320. Alternatively: Hexadecanoyl-[acp] + NADP+ <=> trans-Hexadec-2-enoyl-[acp] + NADPH + H+ (R04970, EC 1.3.1.10). Catalysed by enoyl-[acyl-carrier protein] reductase I: HYU01_06320.

## Citrate cycle (TCA cycle, Krebs cycle) (module M00009, complete in this genome)
Step 1: Acetyl-CoA + Oxaloacetate <=> Citrate. Citrate + CoA <=> Acetyl-CoA + H2O + Oxaloacetate (R00351, EC 2.3.3.1). Catalysed by citrate synthase: HYU01_11695, HYU01_23580.
Step 2: Citrate <=> Isocitrate. Citrate <=> cis-Aconitate + H2O (R01325, EC 4.2.1.3). Catalysed by aconitate hydratase: HYU01_17960. Then: Isocitrate <=> cis-Aconitate + H2O (R01900, EC 4.2.1.3). Catalysed by aconitate hydratase: HYU01_17960. Alternatively: Citrate <=> Isocitrate (R01324, EC 4.2.1.3). Catalysed by aconitate hydratase: HYU01_17960.
Step 3: Isocitrate <=> 2-Oxoglutarate. Isocitrate + NADP+ <=> Oxalosuccinate + NADPH + H+ (R01899, EC 1.1.1.42). Catalysed by isocitrate dehydrogenase: HYU01_23575. Then: Oxalosuccinate <=> 2-Oxoglutarate + CO2 (R00268, EC 1.1.1.42). Catalysed by isocitrate dehydrogenase: HYU01_23575. Alternatively: Isocitrate + NADP+ <=> 2-Oxoglutarate + CO2 + NADPH + H+ (R00267, EC 1.1.1.42). Catalysed by isocitrate dehydrogenase: HYU01_23575.
Step 4: 2-Oxoglutarate + Enzyme N6-(lipoyl)lysine => [Dihydrolipoyllysine-residue succinyltransferase] S-succinyldihydrolipoyllysine. 2-Oxoglutarate + Thiamin diphosphate <=> 3-Carboxy-1-hydroxypropyl-ThPP + CO2 (R00621, EC 1.2.4.2). Catalysed by 2-oxoglutarate dehydrogenase E1 component: HYU01_06500. Then: 3-Carboxy-1-hydroxypropyl-ThPP + Enzyme N6-(lipoyl)lysine <=> [Dihydrolipoyllysine-residue succinyltransferase] S-succinyldihydrolipoyllysine + Thiamin diphosphate (R03316, EC 1.2.4.2). Catalysed by 2-oxoglutarate dehydrogenase E1 component: HYU01_06500. Alternatively: 2-Oxoglutarate + Enzyme N6-(lipoyl)lysine <=> [Dihydrolipoyllysine-residue succinyltransferase] S-succinyldihydrolipoyllysine + CO2 (R01700, EC 1.2.4.2). Catalysed by 2-oxoglutarate dehydrogenase E1 component: HYU01_06500.
Step 5: [Dihydrolipoyllysine-residue succinyltransferase] S-succinyldihydrolipoyllysine => Succinyl-CoA + Enzyme N6-(dihydrolipoyl)lysine. Succinyl-CoA + Enzyme N6-(dihydrolipoyl)lysine <=> CoA + [Dihydrolipoyllysine-residue succinyltransferase] S-succinyldihydrolipoyllysine (R02570, EC 2.3.1.61). Catalysed by 2-oxoglutarate dehydrogenase E2 component (dihydrolipoamide succinyltransferase): HYU01_06495.
Step 6: Enzyme N6-(dihydrolipoyl)lysine <=> Enzyme N6-(lipoyl)lysine. Enzyme N6-(dihydrolipoyl)lysine + NAD+ <=> Enzyme N6-(lipoyl)lysine + NADH + H+ (R07618, EC 1.8.1.4). Catalysed by dihydrolipoyl dehydrogenase: acoL (HYU01_13750), HYU01_20445, HYU01_21405.
  Alternative to steps 4-5: 2-Oxoglutarate <=> Succinyl-CoA. 2 Reduced ferredoxin + Succinyl-CoA + CO2 + 2 H+ <=> 2 Oxidized ferredoxin + 2-Oxoglutarate + CoA (R01197, EC 1.2.7.11, 1.2.7.3). Catalysed by 2-oxoglutarate/2-oxoacid ferredoxin oxidoreductase subunit alpha: HYU01_19105; 2-oxoglutarate/2-oxoacid ferredoxin oxidoreductase subunit beta: HYU01_19100.
Step 7: Succinyl-CoA <=> Succinate. ATP + Succinate + CoA <=> ADP + Orthophosphate + Succinyl-CoA (R00405, EC 6.2.1.5). Catalysed by succinyl-CoA synthetase alpha subunit: HYU01_19415; succinyl-CoA synthetase beta subunit: sucC (HYU01_19420). Alternatively: Succinyl-CoA + Acetate <=> Acetyl-CoA + Succinate (R10343, EC 2.8.3.18). Catalysed by succinyl-CoA:acetate CoA-transferase: HYU01_09355.
Step 8: Succinate <=> Fumarate. Quinone + Succinate <=> Hydroquinone + Fumarate (R02164, EC 1.3.5.1). Catalysed by succinate dehydrogenase flavoprotein subunit: sdhA (HYU01_23170); succinate dehydrogenase iron-sulfur subunit: sdhB (HYU01_23165); succinate dehydrogenase cytochrome b subunit: HYU01_23175.
Step 9: Fumarate <=> (S)-Malate. (S)-Malate <=> Fumarate + H2O (R01082, EC 4.2.1.2). Catalysed by fumarate hydratase, class I: HYU01_02275; fumarate hydratase, class II: HYU01_08890.
Step 10: (S)-Malate <=> Oxaloacetate. (S)-Malate + NAD+ <=> Oxaloacetate + NADH + H+ (R00342, EC 1.1.1.37). Catalysed by malate dehydrogenase: HYU01_23570. Alternatively: (S)-Malate + Quinone <=> Oxaloacetate + Hydroquinone (R00361, EC 1.1.5.4). Catalysed by malate dehydrogenase (quinone): HYU01_14710.

## Tetrahydrofolate biosynthesis, GTP => THF (module M00126, complete in this genome)
Step 1: GTP <=> Formamidopyrimidine nucleoside triphosphate. GTP + H2O <=> Formamidopyrimidine nucleoside triphosphate (R00428, EC 3.5.4.16). Catalysed by GTP cyclohydrolase IA: HYU01_07765.
Step 2: Formamidopyrimidine nucleoside triphosphate <=> 2,5-Diaminopyrimidine nucleoside triphosphate. Formamidopyrimidine nucleoside triphosphate + H2O <=> 2,5-Diaminopyrimidine nucleoside triphosphate + Formate (R05046, EC 3.5.4.16). Catalysed by GTP cyclohydrolase IA: HYU01_07765.
Step 3: 2,5-Diaminopyrimidine nucleoside triphosphate <=> 2,5-Diamino-6-(5'-triphosphoryl-3',4'-trihydroxy-2'-oxopentyl)-amino-4-oxopyrimidine (R05048, EC 3.5.4.16). Catalysed by GTP cyclohydrolase IA: HYU01_07765.
Step 4: 2,5-Diamino-6-(5'-triphosphoryl-3',4'-trihydroxy-2'-oxopentyl)-amino-4-oxopyrimidine <=> 7,8-Dihydroneopterin 3'-triphosphate. 7,8-Dihydroneopterin 3'-triphosphate + H2O <=> 2,5-Diamino-6-(5'-triphosphoryl-3',4'-trihydroxy-2'-oxopentyl)-amino-4-oxopyrimidine (R04639, EC 3.5.4.16). Catalysed by GTP cyclohydrolase IA: HYU01_07765.
Step 5: 7,8-Dihydroneopterin 3'-triphosphate <=> Dihydroneopterin phosphate. 7,8-Dihydroneopterin 3'-triphosphate + H2O <=> Dihydroneopterin phosphate + Diphosphate (R04638, EC 3.6.1.67). Catalysed by dihydroneopterin triphosphate diphosphatase: HYU01_13470.
Step 6: Dihydroneopterin phosphate <=> 7,8-Dihydroneopterin. Reaction R04621. No gene is listed for this step.
  Alternative to steps 5-6: 7,8-Dihydroneopterin 3'-triphosphate <=> 7,8-Dihydroneopterin. 7,8-Dihydroneopterin 3'-triphosphate + 3 H2O <=> 7,8-Dihydroneopterin + 3 Orthophosphate (R04620, EC 3.1.3.1). Catalysed by alkaline phosphatase: HYU01_14835, HYU01_22305.
Step 7: 7,8-Dihydroneopterin <=> 6-(Hydroxymethyl)-7,8-dihydropterin. 7,8-Dihydroneopterin <=> Glycolaldehyde + 6-(Hydroxymethyl)-7,8-dihydropterin (R03504, EC 4.1.2.25). Catalysed by 7,8-dihydroneopterin aldolase/epimerase/oxygenase: HYU01_00410.
Step 8: 6-(Hydroxymethyl)-7,8-dihydropterin <=> 6-Hydroxymethyl-7,8-dihydropterin diphosphate. ATP + 6-(Hydroxymethyl)-7,8-dihydropterin <=> AMP + 6-Hydroxymethyl-7,8-dihydropterin diphosphate (R03503, EC 2.7.6.3). Catalysed by 2-amino-4-hydroxy-6-hydroxymethyldihydropteridine diphosphokinase: HYU01_00415.
Step 9: From the product of step 7: 6-(Hydroxymethyl)-7,8-dihydropterin <=> Dihydropteroate. 6-(Hydroxymethyl)-7,8-dihydropterin + 4-Aminobenzoate <=> Dihydropteroate + H2O (R03066, EC 2.5.1.15). Catalysed by dihydropteroate synthase: HYU01_00405.
Step 10: From the product of step 8: 6-Hydroxymethyl-7,8-dihydropterin diphosphate <=> Dihydropteroate. 6-Hydroxymethyl-7,8-dihydropterin diphosphate + 4-Aminobenzoate <=> Diphosphate + Dihydropteroate (R03067, EC 2.5.1.15). Catalysed by dihydropteroate synthase: HYU01_00405.
Step 11: Dihydropteroate <=> Dihydrofolate. ATP + Dihydropteroate + L-Glutamate <=> ADP + Orthophosphate + Dihydrofolate (R02237, EC 6.3.2.12, 6.3.2.17). Catalysed by dihydrofolate synthase / folylpolyglutamate synthase: HYU01_22865.
Step 12: Dihydrofolate <=> Tetrahydrofolate. Tetrahydrofolate + NAD+ <=> Dihydrofolate + NADH + H+ (R00936, EC 1.5.1.3). Catalysed by dihydrofolate reductase: HYU01_11160. Alternatively: Tetrahydrofolate + NADP+ <=> Dihydrofolate + NADPH + H+ (R00939, EC 1.5.1.3). Catalysed by dihydrofolate reductase: HYU01_11160.

## Pentose phosphate pathway (Pentose phosphate cycle) (module M00004, complete in this genome)
Step 1: beta-D-Glucose 6-phosphate <=> D-Glucono-1,5-lactone 6-phosphate. beta-D-Glucose 6-phosphate + NADP+ <=> D-Glucono-1,5-lactone 6-phosphate + NADPH + H+ (R02736, EC 1.1.1.363, 1.1.1.49). Catalysed by glucose-6-phosphate 1-dehydrogenase: HYU01_16830. Alternatively: beta-D-Glucose 6-phosphate + NAD+ <=> D-Glucono-1,5-lactone 6-phosphate + NADH + H+ (R10907, EC 1.1.1.363). Catalysed by glucose-6-phosphate 1-dehydrogenase: HYU01_16830.
Step 2: D-Glucono-1,5-lactone 6-phosphate <=> 6-Phospho-D-gluconate. D-Glucono-1,5-lactone 6-phosphate + H2O <=> 6-Phospho-D-gluconate (R02035, EC 3.1.1.31). Catalysed by 6-phosphogluconolactonase: HYU01_16800.
Step 3: 6-Phospho-D-gluconate <=> D-Ribulose 5-phosphate. 6-Phospho-D-gluconate + NADP+ <=> D-Ribulose 5-phosphate + CO2 + NADPH + H+ (R01528, EC 1.1.1.44). Catalysed by 6-phosphogluconate dehydrogenase: HYU01_00935, HYU01_16820. Alternatively: 6-Phospho-D-gluconate + NAD+ <=> D-Ribulose 5-phosphate + CO2 + NADH + H+ (R10221, EC 1.1.1.343). Catalysed by 6-phosphogluconate dehydrogenase: HYU01_00935, HYU01_16820.
Step 4: D-Ribulose 5-phosphate <=> D-Xylulose 5-phosphate (R01529, EC 5.1.3.1). Catalysed by ribulose-phosphate 3-epimerase: HYU01_19545.
Step 5: From the product of step 3: D-Ribulose 5-phosphate <=> D-Ribose 5-phosphate. D-Ribose 5-phosphate <=> D-Ribulose 5-phosphate (R01056, EC 5.3.1.6). Catalysed by ribose 5-phosphate isomerase A: HYU01_13840; ribose 5-phosphate isomerase B: HYU01_27155.
Step 6: D-Ribose 5-phosphate + D-Xylulose 5-phosphate <=> Sedoheptulose 7-phosphate + D-Glyceraldehyde 3-phosphate. Sedoheptulose 7-phosphate + D-Glyceraldehyde 3-phosphate <=> D-Ribose 5-phosphate + D-Xylulose 5-phosphate (R01641, EC 2.2.1.1). Catalysed by transketolase: HYU01_16825, HYU01_18305.
Step 7: Sedoheptulose 7-phosphate + D-Glyceraldehyde 3-phosphate <=> D-Erythrose 4-phosphate + D-Fructose 6-phosphate (R08575, EC 2.2.1.2). Catalysed by transaldolase: HYU01_03615, HYU01_16815.
Step 8: D-Erythrose 4-phosphate + D-Xylulose 5-phosphate <=> D-Fructose 6-phosphate + D-Glyceraldehyde 3-phosphate. D-Fructose 6-phosphate + D-Glyceraldehyde 3-phosphate <=> D-Erythrose 4-phosphate + D-Xylulose 5-phosphate (R01067, EC 2.2.1.1). Catalysed by transketolase: HYU01_16825, HYU01_18305.
Step 9: D-Fructose 6-phosphate <=> alpha-D-Glucose 6-phosphate. alpha-D-Glucose 6-phosphate <=> D-Fructose 6-phosphate (R13199, EC 5.3.1.9). Catalysed by glucose-6-phosphate isomerase: HYU01_25100.
Step 10: alpha-D-Glucose 6-phosphate <=> beta-D-Glucose 6-phosphate (R02739, EC 5.3.1.9). Catalysed by glucose-6-phosphate isomerase: HYU01_25100.

## Valine/isoleucine biosynthesis, pyruvate => valine / 2-oxobutanoate => isoleucine (module M00019, complete in this genome)
Step 1: Pyruvate <=> (S)-2-Acetolactate. (S)-2-Acetolactate + CO2 <=> 2 Pyruvate (R00226, EC 2.2.1.6). Catalysed by acetolactate synthase I/II/III large subunit: HYU01_04675, HYU01_07185, HYU01_09290; acetolactate synthase I/III small subunit: HYU01_07190, HYU01_09295.
Step 2: (S)-2-Acetolactate <=> 3-Hydroxy-3-methyl-2-oxobutanoic acid (R05071, EC 1.1.1.86). Catalysed by ketol-acid reductoisomerase: HYU01_07195, HYU01_09300.
Step 3: 3-Hydroxy-3-methyl-2-oxobutanoic acid => (R)-2,3-Dihydroxy-3-methylbutanoate. (R)-2,3-Dihydroxy-3-methylbutanoate + NADP+ <=> 3-Hydroxy-3-methyl-2-oxobutanoic acid + NADPH + H+ (R04440, EC 1.1.1.86). Catalysed by ketol-acid reductoisomerase: HYU01_07195, HYU01_09300.
  Alternative to steps 2-3: (S)-2-Acetolactate => (R)-2,3-Dihydroxy-3-methylbutanoate. (R)-2,3-Dihydroxy-3-methylbutanoate + NADP+ <=> (S)-2-Acetolactate + NADPH + H+ (R04439, EC 1.1.1.86). Catalysed by ketol-acid reductoisomerase: HYU01_07195, HYU01_09300.
Step 4: (R)-2,3-Dihydroxy-3-methylbutanoate <=> 3-Methyl-2-oxobutanoic acid. (R)-2,3-Dihydroxy-3-methylbutanoate <=> 3-Methyl-2-oxobutanoic acid + H2O (R04441, EC 4.2.1.9). Catalysed by dihydroxy-acid dehydratase: HYU01_09305.
Step 5: 3-Methyl-2-oxobutanoic acid <=> L-Valine. L-Valine + 2-Oxoglutarate <=> 3-Methyl-2-oxobutanoic acid + L-Glutamate (R01214, EC 2.6.1.42). Catalysed by branched-chain amino acid aminotransferase: HYU01_07180, HYU01_09285.
Step 6: New starting compound: 2-Oxobutanoate <=> (S)-2-Aceto-2-hydroxybutanoate. Pyruvate + 2-Oxobutanoate <=> (S)-2-Aceto-2-hydroxybutanoate + CO2 (R08648, EC 2.2.1.6). Catalysed by acetolactate synthase I/II/III large subunit: HYU01_04675, HYU01_07185, HYU01_09290; acetolactate synthase I/III small subunit: HYU01_07190, HYU01_09295.
Step 7: (S)-2-Aceto-2-hydroxybutanoate <=> (R)-3-Hydroxy-3-methyl-2-oxopentanoate (R05069, EC 1.1.1.86). Catalysed by ketol-acid reductoisomerase: HYU01_07195, HYU01_09300.
Step 8: (R)-3-Hydroxy-3-methyl-2-oxopentanoate => (R)-2,3-Dihydroxy-3-methylpentanoate. (R)-2,3-Dihydroxy-3-methylpentanoate + NADP+ <=> (R)-3-Hydroxy-3-methyl-2-oxopentanoate + NADPH + H+ (R05068, EC 1.1.1.86). Catalysed by ketol-acid reductoisomerase: HYU01_07195, HYU01_09300.
Step 9: (R)-2,3-Dihydroxy-3-methylpentanoate <=> (S)-3-Methyl-2-oxopentanoic acid. (R)-2,3-Dihydroxy-3-methylpentanoate <=> (S)-3-Methyl-2-oxopentanoic acid + H2O (R05070, EC 4.2.1.9). Catalysed by dihydroxy-acid dehydratase: HYU01_09305.
Step 10: (S)-3-Methyl-2-oxopentanoic acid <=> L-Isoleucine. L-Isoleucine + 2-Oxoglutarate <=> (S)-3-Methyl-2-oxopentanoic acid + L-Glutamate (R02199, EC 2.6.1.42). Catalysed by branched-chain amino acid aminotransferase: HYU01_07180, HYU01_09285.

## De novo purine biosynthesis, PRPP + glutamine => IMP (module M00048, complete in this genome)
Step 1: 5-Phospho-alpha-D-ribose 1-diphosphate + L-Glutamine <=> 5-Phosphoribosylamine. 5-Phosphoribosylamine + Diphosphate + L-Glutamate <=> L-Glutamine + 5-Phospho-alpha-D-ribose 1-diphosphate + H2O (R01072, EC 2.4.2.14). Catalysed by amidophosphoribosyltransferase: HYU01_01615.
Step 2: 5-Phosphoribosylamine <=> 5'-Phosphoribosylglycinamide. ATP + 5-Phosphoribosylamine + Glycine <=> ADP + Orthophosphate + 5'-Phosphoribosylglycinamide (R04144, EC 6.3.4.13). Catalysed by phosphoribosylamine---glycine ligase: HYU01_01635.
Step 3: 5'-Phosphoribosylglycinamide <=> 5'-Phosphoribosyl-N-formylglycinamide. 10-Formyltetrahydrofolate + 5'-Phosphoribosylglycinamide <=> Tetrahydrofolate + 5'-Phosphoribosyl-N-formylglycinamide (R04325, EC 2.1.2.2). Catalysed by phosphoribosylglycinamide formyltransferase 1: HYU01_01625.
Step 4: 5'-Phosphoribosyl-N-formylglycinamide <=> 2-(Formamido)-N1-(5'-phosphoribosyl)acetamidine. ATP + 5'-Phosphoribosyl-N-formylglycinamide + L-Glutamine + H2O <=> ADP + Orthophosphate + 2-(Formamido)-N1-(5'-phosphoribosyl)acetamidine + L-Glutamate (R04463, EC 6.3.5.3). Catalysed by phosphoribosylformylglycinamidine synthase subunit PurS: HYU01_01600; phosphoribosylformylglycinamidine synthase subunit PurQ / glutaminase: HYU01_01605; phosphoribosylformylglycinamidine synthase subunit PurL: HYU01_01610.
Step 5: 2-(Formamido)-N1-(5'-phosphoribosyl)acetamidine <=> Aminoimidazole ribotide. ATP + 2-(Formamido)-N1-(5'-phosphoribosyl)acetamidine <=> ADP + Orthophosphate + Aminoimidazole ribotide (R04208, EC 6.3.3.1). Catalysed by phosphoribosylformylglycinamidine cyclo-ligase: HYU01_01620.
Step 6: Aminoimidazole ribotide <=> 5-Carboxyamino-1-(5-phospho-D-ribosyl)imidazole. ATP + Aminoimidazole ribotide + HCO3- <=> ADP + Orthophosphate + 5-Carboxyamino-1-(5-phospho-D-ribosyl)imidazole (R07404, EC 6.3.4.18). Catalysed by 5-(carboxyamino)imidazole ribonucleotide synthase: HYU01_01585.
Step 7: 5-Carboxyamino-1-(5-phospho-D-ribosyl)imidazole <=> 1-(5-Phospho-D-ribosyl)-5-amino-4-imidazolecarboxylate (R07405, EC 5.4.99.18). Catalysed by 5-(carboxyamino)imidazole ribonucleotide mutase: HYU01_01580.
Step 8: 1-(5-Phospho-D-ribosyl)-5-amino-4-imidazolecarboxylate <=> 1-(5'-Phosphoribosyl)-5-amino-4-(N-succinocarboxamide)-imidazole. ATP + 1-(5-Phospho-D-ribosyl)-5-amino-4-imidazolecarboxylate + L-Aspartate <=> ADP + Orthophosphate + 1-(5'-Phosphoribosyl)-5-amino-4-(N-succinocarboxamide)-imidazole (R04591, EC 6.3.2.6). Catalysed by phosphoribosylaminoimidazole-succinocarboxamide synthase: HYU01_01595.
Step 9: 1-(5'-Phosphoribosyl)-5-amino-4-(N-succinocarboxamide)-imidazole <=> 1-(5'-Phosphoribosyl)-5-amino-4-imidazolecarboxamide. 1-(5'-Phosphoribosyl)-5-amino-4-(N-succinocarboxamide)-imidazole <=> Fumarate + 1-(5'-Phosphoribosyl)-5-amino-4-imidazolecarboxamide (R04559, EC 4.3.2.2). Catalysed by adenylosuccinate lyase: HYU01_01590.
Step 10: 1-(5'-Phosphoribosyl)-5-amino-4-imidazolecarboxamide <=> 1-(5'-Phosphoribosyl)-5-formamido-4-imidazolecarboxamide. 10-Formyltetrahydrofolate + 1-(5'-Phosphoribosyl)-5-amino-4-imidazolecarboxamide <=> Tetrahydrofolate + 1-(5'-Phosphoribosyl)-5-formamido-4-imidazolecarboxamide (R04560, EC 2.1.2.3). Catalysed by phosphoribosylaminoimidazolecarboxamide formyltransferase / IMP cyclohydrolase: purH (HYU01_01630).
Step 11: 1-(5'-Phosphoribosyl)-5-formamido-4-imidazolecarboxamide <=> IMP. IMP + H2O <=> 1-(5'-Phosphoribosyl)-5-formamido-4-imidazolecarboxamide (R01127, EC 3.5.4.10). Catalysed by phosphoribosylaminoimidazolecarboxamide formyltransferase / IMP cyclohydrolase: purH.

## Methionine salvage pathway (module M00034, complete in this genome)
Step 1: L-Methionine <=> S-Adenosyl-L-methionine. Orthophosphate + Diphosphate + S-Adenosyl-L-methionine <=> ATP + L-Methionine + H2O (R00177, EC 2.5.1.6). Catalysed by S-adenosylmethionine synthetase: HYU01_24445.
Step 2: S-Adenosyl-L-methionine <=> S-Adenosylmethioninamine. S-Adenosyl-L-methionine + H+ <=> S-Adenosylmethioninamine + CO2 (R00178, EC 4.1.1.50). Catalysed by S-adenosylmethionine decarboxylase: HYU01_23515, HYU01_26600.
Step 3: S-Adenosylmethioninamine <=> 5'-Methylthioadenosine. S-Adenosylmethioninamine + Putrescine <=> 5'-Methylthioadenosine + Spermidine (R01920, EC 2.5.1.16). Catalysed by spermidine synthase: speE (HYU01_26595), HYU01_27425.
Step 4: 5'-Methylthioadenosine <=> 5-Methylthio-D-ribose. 5'-Methylthioadenosine + H2O <=> Adenine + 5-Methylthio-D-ribose (R01401, EC 3.2.2.9). Catalysed by adenosylhomocysteine nucleosidase: HYU01_12725, HYU01_14210, HYU01_22445.
Step 5: 5-Methylthio-D-ribose <=> S-Methyl-5-thio-D-ribose 1-phosphate. ATP + 5-Methylthio-D-ribose <=> ADP + S-Methyl-5-thio-D-ribose 1-phosphate (R04143, EC 2.7.1.100). Catalysed by 5-methylthioribose kinase: HYU01_01860, mtnK (HYU01_20775).
  Alternative to steps 4-5: 5'-Methylthioadenosine <=> S-Methyl-5-thio-D-ribose 1-phosphate. 5'-Methylthioadenosine + Orthophosphate <=> Adenine + S-Methyl-5-thio-D-ribose 1-phosphate (R01402, EC 2.4.2.28). Catalysed by purine-nucleoside/S-methyl-5'-thioadenosine phosphorylase / adenosine deaminase: HYU01_19750.
Step 6: S-Methyl-5-thio-D-ribose 1-phosphate <=> S-Methyl-5-thio-D-ribulose 1-phosphate (R04420, EC 5.3.1.23). Catalysed by methylthioribose-1-phosphate isomerase: HYU01_01865, mtnA (HYU01_20770).
Step 7: S-Methyl-5-thio-D-ribulose 1-phosphate <=> 2,3-Diketo-5-methylthiopentyl-1-phosphate. S-Methyl-5-thio-D-ribulose 1-phosphate <=> 2,3-Diketo-5-methylthiopentyl-1-phosphate + H2O (R07392, EC 4.2.1.109). Catalysed by methylthioribulose-1-phosphate dehydratase: mtnB (HYU01_20800).
Step 8: 2,3-Diketo-5-methylthiopentyl-1-phosphate <=> 2-Hydroxy-3-keto-5-methylthiopentenyl-1-phosphate (R07393, EC 5.3.2.5). Catalysed by 2,3-diketo-5-methylthiopentyl-1-phosphate enolase: mtnW (HYU01_20790).
Step 9: 2-Hydroxy-3-keto-5-methylthiopentenyl-1-phosphate <=> 1,2-Dihydroxy-5-(methylthio)pent-1-en-3-one. 2-Hydroxy-3-keto-5-methylthiopentenyl-1-phosphate + H2O <=> 1,2-Dihydroxy-5-(methylthio)pent-1-en-3-one + Orthophosphate (R07394, EC 3.1.3.87). Catalysed by 2-hydroxy-3-keto-5-methylthiopentenyl-1-phosphate phosphatase: mtnX (HYU01_20795).
Step 10: 1,2-Dihydroxy-5-(methylthio)pent-1-en-3-one <=> 4-Methylthio-2-oxobutanoic acid. 1,2-Dihydroxy-5-(methylthio)pent-1-en-3-one + Oxygen <=> 4-Methylthio-2-oxobutanoic acid + Formate (R07364, EC 1.13.11.54). Catalysed by 1,2-dihydroxy-3-keto-5-methylthiopentene dioxygenase: HYU01_20805.
Step 11: 4-Methylthio-2-oxobutanoic acid => L-Methionine. L-Glutamine + 4-Methylthio-2-oxobutanoic acid <=> 2-Oxoglutaramate + L-Methionine (R12507, EC 2.6.1.117). Catalysed by L-glutamine---4-(methylsulfanyl)-2-oxobutanoate aminotransferase: HYU01_20785.

## Glycolysis (Embden-Meyerhof pathway), glucose => pyruvate (module M00001, complete in this genome)
Step 1: alpha-D-Glucose <=> alpha-D-Glucose 6-phosphate. ATP + alpha-D-Glucose <=> ADP + alpha-D-Glucose 6-phosphate (R01786, EC 2.7.1.2). Catalysed by glucokinase: HYU01_21895.
Step 2: alpha-D-Glucose 6-phosphate <=> D-Fructose 6-phosphate. Reaction R13199 (HYU01_25100), as in step 9 of module M00004.
